# Cardiolipin Biosynthesis CL(10:0/10:0/i-14:0/22:0) (SMP0175733, PW177425)

Organism: Homo sapiens
Category: Metabolic

## Reactions among these elements
1. Dihydroxyacetone phosphate + NADH => Glycerol 3-phosphate + NAD; enzyme: Glycerol-3-phosphate dehydrogenase [NAD(+)], cytoplasmic (GPD1)
2. Decanoyl-CoA + Glycerol 3-phosphate => Coenzyme A + LysoPA(10:0/0:0); enzyme: Glycerol-3-phosphate acyltransferase (GPAM), glycerol-3-phosphate acyltransferase
3. LysoPA(10:0/0:0) + Decanoyl-CoA => Coenzyme A + PA(10:0/10:0); enzyme: 1-Acyl-sn-glycerol-3-phosphate acyltransferase epsilon

## Proteins
Glycerol-3-phosphate dehydrogenase [NAD(+)], cytoplasmic (GPD1, P21695); 1-Acyl-sn-glycerol-3-phosphate acyltransferase epsilon (AGPAT5, Q9NUQ2); Phosphatidate cytidylyltransferase 2 (CDS2, O95674); CDP-diacylglycerol--glycerol-3-phosphate 3-phosphatidyltransferase, mitochondrial (PGS1, Q32NB8); Phosphatidylglycerophosphatase and protein-tyrosine phosphatase 1 (PTPMT1, Q8WUK0); Cardiolipin synthase (CRLS1, Q9UJA2); Glycerol-3-phosphate acyltransferase

## Genes in the diagram
GPAM

## Metabolites
CDP-DG(10:0/10:0); Coenzyme A; Cytidine monophosphate; Cytidine triphosphate; Decanoyl-CoA; Dihydroxyacetone phosphate; Glycerol 3-phosphate; Hydrogen Ion; LysoPA(10:0/0:0); NAD; NADH; PA(10:0/10:0); PG(16:0/16:0); PGP(10:0/10:0); Phosphate; Pyrophosphate; Water

## Description
Cardiolipin (CL) is an important component of the inner mitochondrial membrane where it constitutes about 20% of the total lipid composition. It is essential for the optimal function of numerous enzymes that are involved in mitochondrial energy metabolism (Wikipedia). Cardiolipin biosynthesis occurs mainly in the mitochondria, but there also exists an alternative synthesis route for CDP-diacylglycerol that takes place in the endoplasmic reticulum. This second route may supplement this pathway. All membrane-localized enzymes are coloured dark green in the image. First, dihydroxyacetone phosphate (or glycerone phosphate) from glycolysis is used by the cytosolic enzyme glycerol-3-phosphate dehydrogenase [NAD(+)] to synthesize sn-glycerol 3-phosphate. Second, the mitochondrial outer membrane enzyme glycerol-3-phosphate acyltransferase esterifies an acyl-group to the sn-1 position of sn-glycerol 3-phosphate to form 1-acyl-sn-glycerol 3-phosphate (lysophosphatidic acid or LPA). Third, the enzyme 1-acyl-sn-glycerol-3-phosphate acyltransferase converts LPA into phosphatidic acid (PA or 1,2-diacyl-sn-glycerol 3-phosphate) by esterifying an acyl-group to the sn-2 position of the glycerol backbone. PA is then transferred to the inner mitochondrial membrane to continue cardiolipin synthesis. Fourth, magnesium-dependent phosphatidate cytidylyltransferase catalyzes the conversion of PA into CDP-diacylglycerol. Fifth, CDP-diacylglycerol--glycerol-3-phosphate 3-phosphatidyltransferase synthesizes phosphatidylglycerophosphate (PGP). Sixth, phosphatidylglycerophosphatase and protein-tyrosine phosphatase dephosphorylates PGP to form phosphatidylglycerol (PG). Last, cardiolipin synthase catalyzes the synthesis of cardiolipin by transferring a phosphatidyl group from a second CDP-diacylglycerol to PG. It requires a divalent metal cation cofactor.

## References
PMID 16678169, PMID 21173190, PMID 22409430, PMID 18238778, PMID 16460752, PMID 24549054, PMID 7772607, PMID 14702039, PMID 17974005